Citric Acid Cycle in Escherichia coli O150:H6 (genome 2763104.3)
Subsystem of BiGGr 2763104_3, a genome-scale metabolic model of Escherichia coli O150:H6 (genome 2763104.3). It holds 12 reactions and 21 genes.
The model file names no subsystems; reactions are grouped by the subsystem or pathway that their identifiers have in BiGG, VMH, KEGG or MetaCyc, so a group may be only a fragment of its pathway.

reaction | equation | compartment | EC | gene rule | PMID
fumarate reductase | 2-demethylmenaquinol-8 + fumarate(2-) => 2-demethylmenaquinone-8 + succinate(2-) | cytosol | 1.3.99.1 | EIHJDBNP_01884 and EIHJDBNP_01883 and EIHJDBNP_01885 and EIHJDBNP_01886 | -
succinyl-CoA synthetase (ADP-forming) | ATP(4-) + coenzyme A(4-) + succinate(2-) <=> ADP(3-) + hydrogenphosphate + succinyl-CoA(5-) | cytosol | 6.2.1.5 | EIHJDBNP_02767 and EIHJDBNP_02766 | -
fumarase | fumarate(2-) + water <=> (S)-malate(2-) | cytosol | 4.2.1.2 | EIHJDBNP_03713 or EIHJDBNP_01763 or EIHJDBNP_03712 | -
Malate dehydrogenase (menaquinone 8 as acceptor) | (S)-malate(2-) + menaquinone-8 => menaquinol-8 + oxaloacetate(2-) | cytosol | - | EIHJDBNP_04344 | -
fumarate reductase | fumarate(2-) + menaquinol-8 => menaquinone-8 + succinate(2-) | cytosol | - | EIHJDBNP_01884 and EIHJDBNP_01883 and EIHJDBNP_01885 and EIHJDBNP_01886 | -
citrate synthase | acetyl-CoA(4-) + water + oxaloacetate(2-) => citrate(3-) + coenzyme A(4-) + hydron | cytosol | 2.3.3.1, 2.3.3.16, 2.3.3.3 | EIHJDBNP_02758 | -
Citrate lyase | citrate(3-) => acetate + oxaloacetate(2-) | cytosol | 4.1.3.6 | EIHJDBNP_02669 and EIHJDBNP_02672 and EIHJDBNP_02671 and EIHJDBNP_02670 | -
2-Oxogluterate dehydrogenase | 2-oxoglutarate(2-) + coenzyme A(4-) + NAD(1-) => carbon dioxide + NADH(2-) + succinyl-CoA(5-) | cytosol | 1.2.1.52, 1.2.4.2, 1.8.1.4 | EIHJDBNP_02765 and EIHJDBNP_02229 and EIHJDBNP_02764 | -
Malate dehydrogenase (ubiquinone 8 as acceptor) | (S)-malate(2-) + ubiquinone-8 => oxaloacetate(2-) + ubiquinol-8 | cytosol | - | EIHJDBNP_04344 | -
malate oxidase | (S)-malate(2-) + dioxygen => hydrogen peroxide + oxaloacetate(2-) | cytosol | 1.1.5.4 | - | -
aconitase (half-reaction B, Isocitrate hydro-lyase) | cis-aconitate(3-) + water <=> isocitrate(3-) | cytosol | 4.2.1.3 | EIHJDBNP_02231 or EIHJDBNP_03427 | -
isocitrate dehydrogenase (NADP) | isocitrate(3-) + NADP(3-) <=> 2-oxoglutarate(2-) + carbon dioxide + NADPH(4-) | cytosol | 1.1.1.42 | EIHJDBNP_03306 | -